One subsystem of Recon3D_Harvey_Used_in_Script_120502 (opencobra/COBRA.papers), a genome-scale metabolic model of Homo sapiens: 27 reactions and 29 genes.

1. Alpha-Amylase, Extracellular (Strch1 -> Strch2)
   8 H2O + Starch, structure 1 (1,6-{7[1,4-Glc], 4[1,4-Glc]}) => 8 D-Glucose + Starch, structure 2 (1,6-{2[1,4-Glc], [1,4-Glc]})  (extracellular space)
   Genes: SLC3A2 or AMY2B or AMY1C or AMY1A or AMY1B or (SLC3A1 and SLC7A9) or AMY1A or AMY2A

2. Alpha-Amylase
   H2O + Maltotetraose <=> D-Glucose + Maltotriose C18H32O16  (extracellular space)
   Genes: AMY2B or LYZL1 or AMY1A or AMY1B or AMY1C or AMY2A or AMY1A or AMY1B or AMY1C or AMY2A

3. Alpha-Amylase, EC 3.2.1.20, 3.2.1.74
   H2O + Maltopentaose <=> D-Glucose + Maltotetraose  (extracellular space)
   Genes: AMY1A or AMY1B or AMY1C or AMY2A or AMY1A or AMY1B or AMY1C or AMY2A or AMY2B or LYZL1

4. Alpha-Amylase, EC 3.2.1.20
   H2O + Maltohexaose <=> D-Glucose + Maltopentaose  (extracellular space)
   Genes: AMY1A or AMY1B or AMY1C or AMY2A or AMY1A or AMY1B or AMY1C or AMY2A or AMY2B or LYZL1

5. Alpha-Amylase, EC 3.2.1.20
   H2O + Maltoheptaose <=> D-Glucose + Maltohexaose  (extracellular space)
   Genes: AMY1A or AMY1B or AMY1C or AMY2A or AMY1A or AMY1B or AMY1C or AMY2A or AMY2B or LYZL1

6. Alpha-Amylase
   H2O + Maltodecaose <=> D-Glucose + Maltononaose  (extracellular space)
   Genes: AMY1A or AMY1B or AMY1C or AMY2A or AMY1A or AMY1B or AMY1C or AMY2A or AMY2B or LYZL1

7. Maltodextrin Glucosidase (Maltotriose), Extracellular, EC 3.2.1.20
   H2O + Maltotriose C18H32O16 => D-Glucose + Maltose C12H22O11  (extracellular space)
   Genes: MGAM

8. Alpha-Glucosidase, Extracellular, EC 3.2.1.20
   H2O + Maltose C12H22O11 => 2 D-Glucose  (extracellular space)
   Genes: MGAM

9. Oligo-1, 6-Glucosidase (Strch2 ->Strch3), Extracellular
   H2O + Starch, structure 2 (1,6-{2[1,4-Glc], [1,4-Glc]}) => D-Glucose + Maltose C12H22O11  (extracellular space)
   Genes: SI

10. Alpha-Amylase, Extracellular (Glygn2 -> Glygn4)
   8 H2O + Glycogen, structure 2 (glycogenin-1,6-{7[1,4-Glc], 4[1,4-Glc]}) => 8 D-Glucose + Glycogen, structure 4 (glycogenin-1,6-{2[1,4-Glc], [1,4-Glc]})  (extracellular space)
   Genes: SLC3A2 or AMY2B or AMY1C or AMY1A or AMY1B or (SLC3A1 and SLC7A9) or AMY1A or AMY2A

11. Oligo-1, 6-Glucosidase (Glygn4 -> Glygn5), Extracellular
   H2O + Glycogen, structure 4 (glycogenin-1,6-{2[1,4-Glc], [1,4-Glc]}) => D-Glucose + Glycogen, structure 5 (glycogenin-2[1,4-Glc])  (extracellular space)
   Genes: SI

12. Glucoamylase, Extracellular (Glygn5 -> Malt)
   H2O + Glycogen, structure 5 (glycogenin-2[1,4-Glc]) => Tyr-194 of apo-glycogenin protein (primer for glycogen synthesis) + Maltose C12H22O11  (extracellular space)
   Genes: MGAM

13. Alpha, Alpha-Trehalase, EC 3.2.1.28
   H2O + Trehalose => 2 D-Glucose  (cytosol)
   Genes: PGGHG or TREH

14. Alpha, Alpha-Trehalase, EC 3.2.1.28
   H2O + Trehalose => 2 D-Glucose  (extracellular space)
   Genes: TREH

15. UDPglucose 6-Dehydrogenase, EC 1.1.1.22
   H2O + 2 NAD+ + UDPglucose => 3 H+ + 2 NADH + UDP-D-glucuronate  (cytosol)
   Genes: UGDH

16. UDPglucose Pyrophosphohydrolase, EC 3.6.1.45, 3.6.1.8, 3.6.1.9
   H2O + UDPglucose => 2 H+ + D-Glucose 1-phosphate + UMP C9H11N2O9P  (cytosol)
   Genes: ENPP1 or ENPP3 or ENPP2

17. 3-Phospho-D-Glyceroyl-Phosphate:Alpha-D-Glucose-1-Phosphate 6-Phosphotransferase
   D-Glucose 1-phosphate + 3-Phospho-D-glyceroyl phosphate => 3-Phospho-D-glycerate + D-Glucose 1,6-Bisphosphate  (cytosol)
   Genes: PGM2L1

18. UDPglucose Pyrophosphohydrolase, EC 3.6.1.45, 3.6.1.8, 3.6.1.9
   H2O + UDPglucose => 2 H+ + UMP C9H11N2O9P + D-Glucose 1-phosphate  (extracellular space)
   Genes: ENPP3 or ENPP1

19. Alpha-Amylase
   H2O + Maltotetraose <=> D-Fructose + Maltotriose C18H32O16  (cytosol)

20. Maltodextrin Glucosidase (Maltotriose), EC 3.2.1.20
   H2O + Maltotriose C18H32O16 => D-Glucose + Maltose C12H22O11  (cytosol)
   Genes: GANC

21. Alpha-Glucosidase, EC 3.2.1.20
   H2O + Maltose C12H22O11 => 2 D-Glucose  (cytosol)
   Genes: MGAM or GAA or GANC

22. Glycogenin Self-Glucosylation
   Tyr-194 of apo-glycogenin protein (primer for glycogen synthesis) + 8 UDPglucose => 8 H+ + 8 UDP C9H11N2O12P2 + Primed glycogenin (glycogenin-8[1,4-Glc])  (cytosol)
   Genes: (GYG2 and GYS2) or (GYS2 and GYG1) or (GYS1 and GYG1) or (GYG2 and GYS1)

23. Glycogen Synthase (Ggn -> Glygn1)
   3 UDPglucose + Primed glycogenin (glycogenin-8[1,4-Glc]) => 3 H+ + 3 UDP C9H11N2O12P2 + Glycogen, structure 1 (glycogenin-11[1,4-Glc])  (cytosol)
   Genes: (GYG2 and GYS1) or (GYS2 and GYG1) or (GYS1 and GYG1) or (GYG2 and GYS2)

24. 1, 4-Alpha-Glucan Branching Enzyme (Glygn1 -> Glygn2)
   Glycogen, structure 1 (glycogenin-11[1,4-Glc]) => Glycogen, structure 2 (glycogenin-1,6-{7[1,4-Glc], 4[1,4-Glc]})  (cytosol)
   Genes: GBE1

25. Glycogen Phosphorylase (Glygn2 -> Dxtrn)
   3 Phosphate + Glycogen, structure 2 (glycogenin-1,6-{7[1,4-Glc], 4[1,4-Glc]}) => 3 D-Glucose 1-phosphate + Phosphorylase-limit dextrin (glycogenin-1,6{4[1,4-Glc], 4[1,4-Glc]})  (cytosol)
   Genes: PYGB or PYGM or PYGL

26. Glycogen Debranching Enzyme
   H2O + Phosphorylase-limit dextrin (glycogenin-1,6{4[1,4-Glc], 4[1,4-Glc]}) => D-Glucose + Glycogen, structure 3 (glycogenin-7[1,4-Glc])  (cytosol)
   Genes: AGL or AGL or AGL or AGL or AGL or AGL

27. Glycogen Phosphorylase (Amyls -> Glc-D)
   7 H2O + Glycogen, structure 3 (glycogenin-7[1,4-Glc]) => 7 D-Glucose + Tyr-194 of apo-glycogenin protein (primer for glycogen synthesis)  (cytosol)
   Genes: PYGB or PYGL or PYGM

Subsystem: Starch and sucrose metabolism